Nucleotide metabolism - Pedobacter sp. PACM 27299
KEGG pathway pep01232
Organism: Pedobacter sp. PACM 27299 (Prokaryotes > Bacteria > Bacteroidota > Pedobacter)
Genes are placed on KEGG's reference pathway by orthology. The organism may not use every step.
Class: Pathway map

[Deoxyribonucleotide biosynthesis, ADP/GDP/CDP/UDP => dATP/dGTP/dCTP/dUTP (module M00053, complete in this genome)]
1) ADP => dADP. dADP + Thioredoxin disulfide + H2O <=> Thioredoxin + ADP (R02017, EC 1.17.4.1). Catalysed by ribonucleoside-diphosphate reductase alpha chain: AQ505_17760, AQ505_23295; ribonucleoside-diphosphate reductase beta chain: AQ505_17755, AQ505_23300.
2) dADP <=> dATP. ATP + dADP <=> ADP + dATP (R01137, EC 2.7.4.6). Catalysed by nucleoside-diphosphate kinase: AQ505_23885.
3) New starting compound: GDP => dGDP. dGDP + Thioredoxin disulfide + H2O <=> GDP + Thioredoxin (R02019, EC 1.17.4.1). Catalysed by ribonucleoside-diphosphate reductase alpha chain: AQ505_17760, AQ505_23295; ribonucleoside-diphosphate reductase beta chain: AQ505_17755, AQ505_23300.
4) dGDP <=> dGTP. ATP + dGDP <=> ADP + dGTP (R01857, EC 2.7.4.6). Catalysed by nucleoside-diphosphate kinase: AQ505_23885.
5) New starting compound: CDP => dCDP. dCDP + Thioredoxin disulfide + H2O <=> Thioredoxin + CDP (R02024, EC 1.17.4.1). Catalysed by ribonucleoside-diphosphate reductase alpha chain: AQ505_17760, AQ505_23295; ribonucleoside-diphosphate reductase beta chain: AQ505_17755, AQ505_23300.
6) dCDP <=> dCTP. ATP + dCDP <=> ADP + dCTP (R02326, EC 2.7.4.6). Catalysed by nucleoside-diphosphate kinase: AQ505_23885.
7) New starting compound: UDP <=> dUDP. dUDP + Thioredoxin disulfide + H2O <=> Thioredoxin + UDP (R02018, EC 1.17.4.1). Catalysed by ribonucleoside-diphosphate reductase alpha chain: AQ505_17760, AQ505_23295; ribonucleoside-diphosphate reductase beta chain: AQ505_17755, AQ505_23300.
8) dUDP <=> dUTP. ATP + dUDP <=> ADP + dUTP (R02331, EC 2.7.4.6). Catalysed by nucleoside-diphosphate kinase: AQ505_23885.

[Guanine ribonucleotide biosynthesis, IMP => GDP,GTP (module M00050, complete in this genome)]
1) IMP => Xanthosine 5'-phosphate. IMP + NAD+ + H2O <=> Xanthosine 5'-phosphate + NADH + H+ (R01130, EC 1.1.1.205). Catalysed by IMP dehydrogenase: AQ505_19345.
2) Xanthosine 5'-phosphate => GMP. ATP + Xanthosine 5'-phosphate + Ammonia <=> AMP + Diphosphate + GMP (R01230, EC 6.3.5.2). Catalysed by GMP synthase (glutamine-hydrolysing): guaA (AQ505_22445). Alternatively: ATP + Xanthosine 5'-phosphate + L-Glutamine + H2O <=> AMP + Diphosphate + GMP + L-Glutamate (R01231, EC 6.3.5.2). Catalysed by GMP synthase (glutamine-hydrolysing): guaA.
3) GMP <=> GDP. ATP + GMP <=> ADP + GDP (R00332, EC 2.7.4.8). Catalysed by guanylate kinase: AQ505_00975.
4) GDP <=> GTP. ATP + GDP <=> ADP + GTP (R00330, EC 2.7.4.6). Catalysed by nucleoside-diphosphate kinase: AQ505_23885.

[Pyrimidine ribonucleotide biosynthesis, UMP => UDP/UTP,CDP/CTP (module M00052, complete in this genome)]
1) UMP <=> UDP. ATP + UMP <=> ADP + UDP (R00158, EC 2.7.4.22). Catalysed by uridylate kinase: pyrH (AQ505_25560).
2) UDP <=> UTP. ATP + UDP <=> ADP + UTP (R00156, EC 2.7.4.6). Catalysed by nucleoside-diphosphate kinase: AQ505_23885.
3) UTP => CTP. ATP + UTP + Ammonia <=> ADP + Orthophosphate + CTP (R00571, EC 6.3.4.2). Catalysed by CTP synthase: AQ505_07530. Alternatively: ATP + UTP + L-Glutamine + H2O <=> ADP + Orthophosphate + CTP + L-Glutamate (R00573, EC 6.3.4.2). Catalysed by CTP synthase: AQ505_07530.
4) CTP <=> CDP. ATP + CDP <=> ADP + CTP (R00570, EC 2.7.4.6). Catalysed by nucleoside-diphosphate kinase: AQ505_23885.

[Adenine ribonucleotide biosynthesis, IMP => ADP,ATP (module M00049, complete in this genome)]
1) IMP => N6-(1,2-Dicarboxyethyl)-AMP. GTP + IMP + L-Aspartate <=> GDP + Orthophosphate + N6-(1,2-Dicarboxyethyl)-AMP (R01135, EC 6.3.4.4). Catalysed by adenylosuccinate synthase: AQ505_21670.
2) N6-(1,2-Dicarboxyethyl)-AMP => AMP. N6-(1,2-Dicarboxyethyl)-AMP <=> Fumarate + AMP (R01083, EC 4.3.2.2). Catalysed by adenylosuccinate lyase: AQ505_06820.
3) AMP <=> ADP. ATP + AMP <=> 2 ADP (R00127, EC 2.7.4.3). Catalysed by adenylate kinase: AQ505_04555.
4) ADP <=> ATP. ATP + NDP <=> ADP + Nucleoside triphosphate (R00331, EC 2.7.4.6). Catalysed by nucleoside-diphosphate kinase: AQ505_23885.

[Pyrimidine deoxyribonucleotide biosynthesis, UDP => dTTP (module M00938, partly present)]
1) UDP <=> dUDP. Reaction R02018 (AQ505_17760, AQ505_23295, AQ505_17755, AQ505_23300), as in step 7 of module M00053.
2) dUDP <=> dUTP. Reaction R02331 (AQ505_23885), as in step 8 of module M00053.
3) dUTP => dUMP. dUTP + H2O <=> dUMP + Diphosphate (R02100, EC 3.6.1.23). Catalysed by dUTP diphosphatase: AQ505_02345.
4) dUMP => dTMP. dUMP + 5,10-Methylenetetrahydrofolate <=> Dihydrofolate + dTMP (R02101, EC 2.1.1.45). Catalysed by thymidylate synthase: AQ505_20895.
5) dTMP => dTDP. Reaction R02094. No gene is listed for this step.
6) dTDP <=> dTTP. ATP + dTDP <=> ADP + dTTP (R02093, EC 2.7.4.6). Catalysed by nucleoside-diphosphate kinase: AQ505_23885.

[Guanine ribonucleotide degradation, GMP => Urate (module M00959, partly present)]
1) GMP => Guanosine. GMP + H2O <=> Guanosine + Orthophosphate (R01227, EC 3.1.3.5). Catalysed by 5'-nucleotidase: AQ505_13740, AQ505_14750; 5'/3'-nucleotidase: AQ505_03940.
2) Guanosine <=> Guanine. Guanosine + Orthophosphate <=> Guanine + alpha-D-Ribose 1-phosphate (R02147, EC 2.4.2.1). Catalysed by purine-nucleoside phosphorylase: AQ505_23415; purine/pyrimidine-nucleoside phosphorylase: AQ505_21225.
3) Guanine => Xanthine. Guanine + H2O <=> Xanthine + Ammonia (R01676, EC 3.5.4.3). Catalysed by guanine deaminase: AQ505_22670.
4) Xanthine => Urate. Reaction R02103 or R02107. No gene is listed for this step.

[Further reactions]
- IMP => Inosine. IMP + H2O <=> Inosine + Orthophosphate (R01126, EC 3.1.3.5). Catalysed by 5'-nucleotidase: AQ505_13740, AQ505_14750; 5'/3'-nucleotidase: AQ505_03940.
- AMP => Adenosine. AMP + H2O <=> Adenosine + Orthophosphate (R00183, EC 3.1.3.5). Catalysed by 5'-nucleotidase: AQ505_13740, AQ505_14750; 5'/3'-nucleotidase: AQ505_03940.
- Inosine <=> Hypoxanthine. Inosine + Orthophosphate <=> Hypoxanthine + alpha-D-Ribose 1-phosphate (R01863, EC 2.4.2.1). Catalysed by purine-nucleoside phosphorylase: AQ505_23415; purine/pyrimidine-nucleoside phosphorylase: AQ505_21225.
- AMP => Adenine. AMP + H2O <=> Adenine + D-Ribose 5-phosphate (R00182, EC 3.2.2.4). Catalysed by AMP nucleosidase: AQ505_05880.
- Adenine <=> AMP. AMP + Diphosphate <=> Adenine + 5-Phospho-alpha-D-ribose 1-diphosphate (R00190, EC 2.4.2.7). Catalysed by adenine phosphoribosyltransferase: AQ505_22825.
- Hypoxanthine => IMP. IMP + Diphosphate <=> Hypoxanthine + 5-Phospho-alpha-D-ribose 1-diphosphate (R01132, EC 2.4.2.8). Catalysed by hypoxanthine phosphoribosyltransferase: AQ505_00235.
- dGTP => Deoxyguanosine. dGTP + H2O <=> Deoxyguanosine + Triphosphate (R01856, EC 3.1.5.1). Catalysed by dGTPase: AQ505_22270.
- dGMP => Deoxyguanosine. dGMP + H2O <=> Deoxyguanosine + Orthophosphate (R01968, EC 3.1.3.5). Catalysed by 5'-nucleotidase: AQ505_13740, AQ505_14750; 5'/3'-nucleotidase: AQ505_03940.
- Deoxyguanosine <=> Guanine. Deoxyguanosine + Orthophosphate <=> Guanine + 2-Deoxy-D-ribose 1-phosphate (R01969, EC 2.4.2.1). Catalysed by purine-nucleoside phosphorylase: AQ505_23415.
- Guanine => GMP. GMP + Diphosphate <=> Guanine + 5-Phospho-alpha-D-ribose 1-diphosphate (R01229, EC 2.4.2.8). Catalysed by hypoxanthine phosphoribosyltransferase: AQ505_00235.
- dGMP <=> dGDP. ATP + dGMP <=> ADP + dGDP (R02090, EC 2.7.4.8). Catalysed by guanylate kinase: AQ505_00975.
- Uracil => UMP. UMP + Diphosphate <=> Uracil + 5-Phospho-alpha-D-ribose 1-diphosphate (R00966, EC 2.4.2.9). Catalysed by uracil phosphoribosyltransferase: AQ505_01730; pyrimidine operon attenuation protein / uracil phosphoribosyltransferase: AQ505_03475, AQ505_21880.
- UMP => Uridine. UMP + H2O <=> Uridine + Orthophosphate (R00963, EC 3.1.3.5). Catalysed by 5'-nucleotidase: AQ505_13740, AQ505_14750; 5'/3'-nucleotidase: AQ505_03940.
- Uridine => UMP. ATP + Uridine <=> ADP + UMP (R00964, EC 2.7.1.48). Catalysed by uridine kinase: AQ505_06910.
- Uridine => UMP. GTP + Uridine <=> GDP + UMP (R00968, EC 2.7.1.48). Catalysed by uridine kinase: AQ505_06910.
- Uridine <=> Uracil. Uridine + Orthophosphate <=> Uracil + alpha-D-Ribose 1-phosphate (R01876, EC 2.4.2.2, 2.4.2.3). Catalysed by uridine phosphorylase: AQ505_13760; purine/pyrimidine-nucleoside phosphorylase: AQ505_21225.
- CMP => Cytidine. CMP + H2O <=> Cytidine + Orthophosphate (R00511, EC 3.1.3.5). Catalysed by 5'-nucleotidase: AQ505_13740, AQ505_14750; 5'/3'-nucleotidase: AQ505_03940.
- Cytidine => CMP. ATP + Cytidine <=> ADP + CMP (R00513, EC 2.7.1.48). Catalysed by uridine kinase: AQ505_06910.
- CMP <=> CDP. ATP + CMP <=> ADP + CDP (R00512, EC 2.7.4.25). Catalysed by CMP/dCMP kinase: AQ505_21745.
- Cytidine => CMP. GTP + Cytidine <=> GDP + CMP (R00517, EC 2.7.1.48). Catalysed by uridine kinase: AQ505_06910.
- Cytidine => Uridine. Cytidine + H2O <=> Uridine + Ammonia (R01878, EC 3.5.4.5). Catalysed by cytidine deaminase: AQ505_04180.
- Cytidine <=> Cytosine. Cytidine + Orthophosphate <=> Cytosine + alpha-D-Ribose 1-phosphate (R02296, EC 2.4.2.2). Catalysed by purine/pyrimidine-nucleoside phosphorylase: AQ505_21225.
- dCMP => dUMP. dCMP + H2O <=> dUMP + Ammonia (R01663, EC 3.5.4.12). Catalysed by dCMP deaminase: AQ505_22450.
- dUMP => Deoxyuridine. dUMP + H2O <=> Deoxyuridine + Orthophosphate (R02102, EC 3.1.3.5). Catalysed by 5'-nucleotidase: AQ505_13740, AQ505_14750; 5'/3'-nucleotidase: AQ505_03940.
- Deoxyuridine => dUMP. ATP + Deoxyuridine <=> ADP + dUMP (R02099, EC 2.7.1.21). Catalysed by thymidine kinase: AQ505_22940.
- dCMP => Deoxycytidine. dCMP + H2O <=> Deoxycytidine + Orthophosphate (R01664, EC 3.1.3.5). Catalysed by 5'-nucleotidase: AQ505_13740, AQ505_14750; 5'/3'-nucleotidase: AQ505_03940.
- Deoxycytidine => dCMP. ATP + Deoxycytidine <=> ADP + dCMP (R01666, EC 2.7.1.74). Catalysed by deoxyadenosine/deoxycytidine kinase: AQ505_07560.
- dCMP <=> dCDP. ATP + dCMP <=> ADP + dCDP (R01665, EC 2.7.4.25). Catalysed by CMP/dCMP kinase: AQ505_21745.
- Deoxycytidine => Deoxyuridine. Deoxycytidine + H2O <=> Deoxyuridine + Ammonia (R02485, EC 3.5.4.5). Catalysed by cytidine deaminase: AQ505_04180.
- dCTP => dUTP. dCTP + H2O <=> dUTP + Ammonia (R02325, EC 3.5.4.13). Catalysed by dCTP deaminase: AQ505_24940.
- dTMP => Thymidine. dTMP + H2O <=> Thymidine + Orthophosphate (R01569, EC 3.1.3.5). Catalysed by 5'-nucleotidase: AQ505_13740, AQ505_14750; 5'/3'-nucleotidase: AQ505_03940.
- Thymidine => dTMP. ATP + Thymidine <=> ADP + dTMP (R01567, EC 2.7.1.21). Catalysed by thymidine kinase: AQ505_22940.
- Thymidine <=> Thymine. Thymidine + Orthophosphate <=> Thymine + 2-Deoxy-D-ribose 1-phosphate (R01570, EC 2.4.2.2). Catalysed by purine/pyrimidine-nucleoside phosphorylase: AQ505_21225.
- dTTP => dTMP. dTTP + H2O <=> dTMP + Diphosphate (R11323, EC 3.6.1.-). Catalysed by nucleoside triphosphate pyrophosphatase: AQ505_05265.
- Adenosine <=> Adenine. Adenosine + Orthophosphate <=> Adenine + alpha-D-Ribose 1-phosphate (R01561, EC 2.4.2.1). Catalysed by purine-nucleoside phosphorylase: AQ505_23415; purine/pyrimidine-nucleoside phosphorylase: AQ505_21225.
- Xanthine => Xanthosine 5'-phosphate. Xanthosine 5'-phosphate + Diphosphate <=> Xanthine + 5-Phospho-alpha-D-ribose 1-diphosphate (R02142, EC 2.4.2.8). Catalysed by hypoxanthine phosphoribosyltransferase: AQ505_00235.
- Xanthosine 5'-phosphate => Xanthosine. Xanthosine 5'-phosphate + H2O <=> Xanthosine + Orthophosphate (R02719, EC 3.1.3.5). Catalysed by 5'-nucleotidase: AQ505_13740, AQ505_14750; 5'/3'-nucleotidase: AQ505_03940.
- Xanthosine <=> Xanthine. Xanthosine + Orthophosphate <=> Xanthine + alpha-D-Ribose 1-phosphate (R02297, EC 2.4.2.1). Catalysed by purine-nucleoside phosphorylase: AQ505_23415; purine/pyrimidine-nucleoside phosphorylase: AQ505_21225.
- UTP => UMP. UTP + H2O <=> UMP + Diphosphate (R00662, EC 3.6.1.-). Catalysed by nucleoside triphosphate pyrophosphatase: AQ505_05265.
- CTP => CMP. CTP + H2O <=> CMP + Diphosphate (R00515, EC 3.6.1.-). Catalysed by nucleoside triphosphate pyrophosphatase: AQ505_05265.
- XTP => Xanthosine 5'-phosphate. XTP + H2O <=> Xanthosine 5'-phosphate + Diphosphate (R02720, EC 3.6.1.66). Catalysed by XTP/dITP diphosphohydrolase: AQ505_23995.
- dIDP <=> dITP. ATP + dIDP <=> ADP + dITP (R03530, EC 2.7.4.6). Catalysed by nucleoside-diphosphate kinase: AQ505_23885.
- dITP => 2'-Deoxyinosine 5'-phosphate. dITP + H2O <=> 2'-Deoxyinosine 5'-phosphate + Diphosphate (R03531, EC 3.6.1.66). Catalysed by XTP/dITP diphosphohydrolase: AQ505_23995.
- 2'-Deoxyinosine 5'-phosphate => Deoxyinosine. 2'-Deoxyinosine 5'-phosphate + H2O <=> Deoxyinosine + Orthophosphate (R12958, EC 3.1.3.5). Catalysed by 5'-nucleotidase: AQ505_13740, AQ505_14750; 5'/3'-nucleotidase: AQ505_03940.
- Deoxyinosine <=> Hypoxanthine. Deoxyinosine + Orthophosphate <=> Hypoxanthine + 2-Deoxy-D-ribose 1-phosphate (R02748, EC 2.4.2.1). Catalysed by purine-nucleoside phosphorylase: AQ505_23415.
- IDP <=> ITP. ATP + IDP <=> ADP + ITP (R00722, EC 2.7.4.6). Catalysed by nucleoside-diphosphate kinase: AQ505_23885.
- dAMP <=> dADP. ATP + dAMP <=> ADP + dADP (R01547, EC 2.7.4.3). Catalysed by adenylate kinase: AQ505_04555.
- dAMP => Deoxyadenosine. dAMP + H2O <=> Deoxyadenosine + Orthophosphate (R02088, EC 3.1.3.5). Catalysed by 5'-nucleotidase: AQ505_13740, AQ505_14750; 5'/3'-nucleotidase: AQ505_03940.
- Deoxyadenosine => dAMP. ATP + Deoxyadenosine <=> ADP + dAMP (R02089, EC 2.7.1.76). Catalysed by deoxyadenosine/deoxycytidine kinase: AQ505_07560.
- Deoxyadenosine <=> Adenine. Deoxyadenosine + Orthophosphate <=> Adenine + 2-Deoxy-D-ribose 1-phosphate (R02557, EC 2.4.2.1). Catalysed by purine-nucleoside phosphorylase: AQ505_23415.

[Modules complete in this genome]
- Adenine ribonucleotide biosynthesis, IMP => ADP,ATP (M00049)
- Guanine ribonucleotide biosynthesis, IMP => GDP,GTP (M00050)
- Pyrimidine ribonucleotide biosynthesis, UMP => UDP/UTP,CDP/CTP (M00052)
- Deoxyribonucleotide biosynthesis, ADP/GDP/CDP/UDP => dATP/dGTP/dCTP/dUTP (M00053)
